Organism: Homo sapiens
Category: Metabolite Pathway / Metabolic

Description
A triglyceride (TG, triacylglycerol, TAG, or triacylglyceride) is an ester derived from glycerol and three fatty acids. Triglycerides are the main constituents of body fat in humans and other animals, as well as vegetable fat. They are also present in the blood to enable the bidirectional transference of adipose fat and blood glucose from the liver, and are a major component of human skin oils. (Wikipedia) De novo biosynthesis of triglycerides is also known as the phosphatidic acid pathway, and it is mainly associated with the liver and adipose tissue. All membrane-localized enzymes are coloured dark green in the image. First, dihydroxyacetone phosphate (or glycerone phosphate) from glycolysis is used by the cytosolic enzyme glycerol-3-phosphate dehydrogenase [NAD(+)] to synthesize sn-glycerol 3-phosphate. Second, the mitochondrial outer membrane enzyme glycerol-3-phosphate acyltransferase esterifies an acyl-group to the sn-1 position of sn-glycerol 3-phosphate to form 1-acyl-sn-glycerol 3-phosphate (lysophosphatidic acid or LPA). The next three steps are localized to the endoplasmic reticulum membrane. The enzyme 1-acyl-sn-glycerol-3-phosphate acyltransferase converts LPA into phosphatidic acid (1,2-diacyl-sn-glycerol 3-phosphate) by esterifying an acyl-group to the sn-2 position of the glycerol backbone. Next, magnesium-dependent phosphatidate phosphatase catalyzes the conversion of phosphatidic acid into diacylglycerol. Last, the enzyme diacylglycerol O-acyltransferase synthesizes triacylglycerol from diacylglycerol and a fatty acyl-CoA.

Reactions
1. NADH + Dihydroxyacetone phosphate + Hydrogen Ion => NAD + Glycerol 3-phosphate; enzyme: Glycerol-3-phosphate dehydrogenase [NAD(+)], cytoplasmic (GPD1)
2. Tetracosanoyl-CoA + Glycerol 3-phosphate => Coenzyme A + LPA(24:0/0:0); enzyme: Glycerol-3-phosphate acyltransferase 1, mitochondrial (GPAM)
3. Gondoyl-CoA + LPA(24:0/0:0) => Coenzyme A + PA(24:0/20:1(11Z)); enzyme: 1-acyl-sn-glycerol-3-phosphate acyltransferase alpha (AGPAT1)
4. Water + PA(24:0/20:1(11Z)) => Phosphate + DG(24:0/20:1(11Z)/0:0); enzyme: Phosphatidate phosphatase LPIN1 (LPIN1)
5. Docosadienoyl-CoA + DG(24:0/20:1(11Z)/0:0) => Coenzyme A + TG(24:0/20:1(11Z)/22:2(13Z,16Z)); enzyme: Diacylglycerol O-acyltransferase 1 (DGAT1)

Linked pathways
Glycolysis via Dihydroxyacetone phosphate

Proteins
Glycerol-3-phosphate acyltransferase 1, mitochondrial (GPAM, Q9HCL2); Glycerol-3-phosphate dehydrogenase [NAD(+)], cytoplasmic (GPD1, P21695); 1-acyl-sn-glycerol-3-phosphate acyltransferase alpha (AGPAT1, Q99943); Diacylglycerol O-acyltransferase 1 (DGAT1, O75907); Phosphatidate phosphatase LPIN1 (LPIN1, Q14693)

Metabolites
Coenzyme A; DG(24:0/20:1(11Z)/0:0); Dihydroxyacetone phosphate; Docosadienoyl-CoA; Glycerol 3-phosphate; Gondoyl-CoA; Hydrogen Ion; LPA(24:0/0:0); NAD; NADH; PA(24:0/20:1(11Z)); Phosphate; TG(24:0/20:1(11Z)/22:2(13Z,16Z)); Tetracosanoyl-CoA; Water

References
PMID 18238778, PMID 21873652, PMID 16214399, PMID 8944226, PMID 24549054, PMID 7772607, PMID 14702039, PMID 17974005

Pathway: De Novo Triacylglycerol Biosynthesis TG(24:0/20:1(11Z)/22:2(13Z,16Z)) (SMP0020315, PW021190)